One subsystem of AGORA2 Streptococcus mutans 8ID3, a genome-scale metabolic model of Streptococcus mutans 8ID3, version 2.01: 16 reactions and 2 genes.

1. Chorismate pyruvate lyase, EC 4.1.3.40
   chorismate → 4-hydroxybenzoate + Pyruvate  (cytosol)

2. Hydroxybenzoate octaprenyltransferase, EC 2.5.1.39
   4-hydroxybenzoate + all-trans-Octaprenyl diphosphate → 3-Octaprenyl-4-hydroxybenzoate + Diphosphate  (cytosol)

3. Octaprenyl-hydroxybenzoate decarboxylase, EC 4.1.1.-
   3-Octaprenyl-4-hydroxybenzoate + H+ → 2-Octaprenylphenol + CO2  (cytosol)

4. 2-Octaprenylphenol hydroxylase (anaerobic)
   2-Octaprenylphenol + 2 ATP + 3 H2O + NAD+ → 2-Octaprenyl-6-hydroxyphenol + 2 ADP + 3 H+ + NADH + 2 phosphate  (cytosol)

5. 2-octaprenyl-6-hydroxyphenol methylase, EC 2.1.1.222, 2.1.1.64
   2-Octaprenyl-6-hydroxyphenol + S-Adenosyl-L-methionine → 2-Octaprenyl-6-methoxyphenol + S-Adenosyl-L-homocysteine + H+  (cytosol)

6. 2-octaprenyl-6-methoxyphenol hydroxylase (anaerobic), EC 1.14.13.-
   2-Octaprenyl-6-methoxyphenol + 2 ATP + 3 H2O + NAD+ → 2-Octaprenyl-6-methoxy-1,4-benzoquinol + 2 ADP + 3 H+ + NADH + 2 phosphate  (cytosol)

7. 2-Octaprenyl-6-methoxy-benzoquinol methylase, EC 2.1.1.201
   2-Octaprenyl-6-methoxy-1,4-benzoquinol + S-Adenosyl-L-methionine → 2-Octaprenyl-3-methyl-6-methoxy- 1,4-benzoquinol + S-Adenosyl-L-homocysteine + H+  (cytosol)

8. 2-Octaprenyl-3-methyl-6-methoxy-1,4-benzoquinol hydroxylase (anaerobic), EC 1.14.13.-
   2-Octaprenyl-3-methyl-6-methoxy- 1,4-benzoquinol + 2 ATP + 3 H2O + NAD+ → 2-Octaprenyl-3-methyl-5-hydroxy-6-methoxy-1,4-benzoquinol + 2 ADP + 3 H+ + NADH + 2 phosphate  (cytosol)

9. 3-Dimethylubiquinonol 3-methyltransferase, EC 2.1.1.64
   2-Octaprenyl-3-methyl-5-hydroxy-6-methoxy-1,4-benzoquinol + S-Adenosyl-L-methionine → S-Adenosyl-L-homocysteine + H+ + Ubiquinol-8  (cytosol)

10. S-adenosylmethione:2-demthylmenaquinone methyltransferase (menaquinone 8)
   2-Demethylmenaquinone 8 + S-Adenosyl-L-methionine ⇌ S-Adenosyl-L-homocysteine + H+ + Menaquinone 8  (cytosol)
   Genes: 857153.3.1272.peg or 857153.3.1274.peg

11. 2 succinyl 6 hydroxy 2 4 cyclohexadiene 1 carboxylate synthase, EC 4.2.99.20, 2.2.1.9
   2-Oxoglutarate + H+ + Isochorismate ⇌ 2-Succinyl-6-hydroxy-2,4-cyclohexadiene-1-carboxylate + CO2 + Pyruvate  (cytosol)

12. O-succinylbenzoate-CoA synthase, EC 4.2.1.-
   2-Succinyl-6-hydroxy-2,4-cyclohexadiene-1-carboxylate → H2O + o-Succinylbenzoate  (cytosol)

13. o-succinylbenzoate-CoA ligase, EC 6.2.1.26
   ATP + CoA + o-Succinylbenzoate → AMP + Diphosphate + O-Succinylbenzoyl-CoA  (cytosol)

14. naphthoate synthase, EC 4.1.3.36
   O-Succinylbenzoyl-CoA → CoA + 1,4-Dihydroxy-2-naphthoate  (cytosol)

15. 1,4-dihydroxy-2-naphthoate octaprenyltransferase
   1,4-Dihydroxy-2-naphthoate + all-trans-Octaprenyl diphosphate → 2-Demethylmenaquinone 8 + CO2 + H+ + Diphosphate  (cytosol)

16. isochorismate synthase, EC 5.4.99.6
   chorismate ⇌ Isochorismate  (cytosol)

Subsystem: Ubiquinone and other terpenoid-quinone biosynthesis